Oxidative phosphorylation in Homo sapiens
Subsystem of blankName (saracardoso/Metabolic_Models), a genome-scale metabolic model of Homo sapiens. It holds 10 reactions and 100 genes.

- H2O + PPi → H+ + 2 Pi in the endoplasmic reticulum. MAR03975 (EC 3.6.1.1), encoded by LHPP or PPA2 or PRUNE1 or PPA1. PMID 10542310, 16300924.
- H2O + PPi → H+ + 2 Pi in the cytosol. MAR03977 (EC 3.6.1.1), encoded by LHPP or PPA2 or PRUNE1 or PPA1. PMID 10542310, 16300924.
- H2O + PPi → H+ + 2 Pi in the peroxisome. MAR03979 (EC 3.6.1.1), encoded by LHPP or PPA2 or PRUNE1 or PPA1. PMID 10542310, 16300924.
- FADH2 + ubiquinone ⇌ FAD + ubiquinol in the mitochondria. MAR06911 (EC 1.5.5.1), encoded by ETFB or ETFA or SDHC or ETFDH.
- H2O + PPi → H+ + 2 Pi in the mitochondria. MAR06912 (EC 3.6.1.1), encoded by LHPP or PPA2 or PRUNE1 or PPA1. PMID 10542310, 16300924.
- ADP [mitochondria] + Pi [mitochondria] + 3 H+ [inner mitochondria] → ATP [mitochondria] + 2 H+ [mitochondria] + H2O [mitochondria]. MAR06916 (EC 3.6.1.3, 3.6.1.5, 3.6.3.1, 3.6.3.10, 3.6.3.14, 3.6.3.8, 3.6.3.9, 3.6.4.3, 3.6.4.4, 3.6.4.6, 3.6.4.12, 3.6.4.13), encoded by ATP5F1D and ATP5F1B and ATP5PB and ATP5F1E and ATP5MC2 and ATP5F1A and ATP5MC3 and ATP5PF and ATP5MJ and ATP5MC1 and ATP5F1C and ATP5MG and ATP5PD and ATP5ME and ATP5MK and MT-ATP6 and MT-ATP8 and ATP5MF and ATP5PO. PMID 2687158.
- 5 H+ [mitochondria] + NADH [mitochondria] + ubiquinone [mitochondria] → NAD+ [mitochondria] + ubiquinol [mitochondria] + 4 H+ [inner mitochondria]. MAR06921 (EC 1.6.5.3), encoded by NDUFAB1 and NDUFS1 and NDUFB4 and NDUFB2 and NDUFB7 and NDUFC1 and NDUFS8 and NDUFS7 and NDUFB3 and NDUFA8 and NDUFA1 and NDUFA5 and NDUFA10 and NDUFA2 and NDUFB5 and NDUFA9 and NDUFB10 and NDUFS6 and NDUFB11 and NDUFB9 and NDUFC2 and NDUFS2 and NDUFV3 and NDUFS4 and NDUFB6 and NDUFB8 and NDUFV1 and NDUFS5 and NDUFA3 and NDUFA11 and NDUFV2 and NDUFB1 and NDUFA12 and NDUFA6 and NDUFA13 and COXFA4 and MT-ND6 and MT-ND2 and MT-ND5 and MT-ND3 and MT-ND4 and MT-ND1 and MT-ND4L and NDUFS3. PMID 8443209.
- 4 ferrocytochrome C [mitochondria] + 8 H+ [mitochondria] + O2 [mitochondria] → 4 ferricytochrome C [mitochondria] + 2 H2O [mitochondria] + 4 H+ [inner mitochondria]. MAR06914 (EC 1.9.3.1), encoded by COX6A1 and COX7A2 and COX6B1 and COX7C and COX4I2 and COX4I1 and COX7B and COX5B and COX6A2 and COX6B2 and COX7A1 and COX6C and COX7B2 and COX8A and COX5A and COX8C and MT-CO2 and MT-CO1 and MT-CO3. PMID 3030416.
- 2 ferricytochrome C [mitochondria] + 2 H+ [mitochondria] + ubiquinol [mitochondria] → 2 ferrocytochrome C [mitochondria] + ubiquinone [mitochondria] + 4 H+ [inner mitochondria]. MAR06918 (EC 1.10.2.2), encoded by UQCRC1 and UQCR11 and UQCRC2 and UQCRB and UQCRQ and UQCRFS1 and UQCRH and CYC1 and UQCR10 and MT-CYB. PMID 459885.
- 4 ferrocytochrome C [mitochondria] + 7.92 H+ [mitochondria] + O2 [mitochondria] → 4 ferricytochrome C [mitochondria] + 1.96 H2O [mitochondria] + 0.02 O2- [mitochondria] + 4 H+ [inner mitochondria]. CYOOm3i, encoded by COX6A1 and COX7A2 and COX6B1 and COX7C and COX4I2 and COX4I1 and COX7B and COX5B and COX6A2 and COX6B2 and COX7A1 and COX6C and COX7B2 and COX8A and COX5A and COX8C and MT-CO2 and MT-CO1 and MT-CO3. Closed in the default model.